Glycolysis / Gluconeogenesis/Pentose phosphate pathway/Fructose and mannose metabolism/Biosynthesis of phenylpropanoids/Biosynthesis of terpenoids and steroids/Biosynthesis of alkaloids derived from shikimate pathway/Biosynthesis of alkaloids derived from ornithine, lysine and nicotinic acid/Biosynthesis of alkaloids derived from histidine and purine/Biosynthesis of alkaloids derived from terpenoid and polyketide in Arabidopsis thaliana
Subsystem of ArabidopsisJuvenileLeafModel (emilpaulitz/PCM), a genome-scale metabolic model of Arabidopsis thaliana. It holds 4 reactions and 14 genes.

- beta-D-Fructose 1,6-bisphosphate <-> dihydroxyacetone phosphate + D-glyceraldehyde-3-phosphate in the mitochondrion. beta-D-fructose-1,6-bisphosphate D-glyceraldehyde-3-phosphate-lyase (EC 4.1.2.13), encoded by PDE345 or FBA1 or FBA6 or FBA8 or FBA7 or FBA5 or FBA2 or FBA4.
- beta-D-Fructose 1,6-bisphosphate <-> dihydroxyacetone phosphate + D-glyceraldehyde-3-phosphate in the cytoplasm. beta-D-fructose-1,6-bisphosphate D-glyceraldehyde-3-phosphate-lyase (EC 4.1.2.13), encoded by PDE345 or FBA1 or FBA6 or FBA8 or FBA7 or FBA5 or FBA2 or FBA4.
- ATP + beta-D-Fructose 6-phosphate -> beta-D-Fructose 1,6-bisphosphate + ADP in the plastid. ATP:D-fructose-6-phosphate 1-phosphotransferase (EC 2.7.1.11), encoded by PFK5 or PFK3 or PFK1 or PFK6 or PFK7 or PFK4.
- beta-D-Fructose 1,6-bisphosphate <-> dihydroxyacetone phosphate + D-glyceraldehyde-3-phosphate in the plastid. beta-D-fructose-1,6-bisphosphate D-glyceraldehyde-3-phosphate-lyase (EC 4.1.2.13), encoded by PDE345 or FBA1 or FBA6 or FBA8 or FBA7 or FBA5 or FBA2 or FBA4.